Pathway: Nucleotide metabolism - Corynebacterium vitaeruminis
KEGG pathway cvt01232
Organism: Corynebacterium vitaeruminis (Prokaryotes > Bacteria > Actinomycetota > Corynebacterium)
Projected from a reference pathway through KEGG orthologs, so not all of it need apply to this organism.
Class: Pathway map

[Deoxyribonucleotide biosynthesis, ADP/GDP/CDP/UDP => dATP/dGTP/dCTP/dUTP (module M00053, complete in this genome)]
1. ADP => dADP. dADP + Thioredoxin disulfide + H2O <=> Thioredoxin + ADP (R02017, EC 1.17.4.1). Catalysed by ribonucleoside-diphosphate reductase alpha chain: B843_10610; ribonucleoside-diphosphate reductase beta chain: B843_10600.
2. dADP <=> dATP. ATP + dADP <=> ADP + dATP (R01137, EC 2.7.4.6). Catalysed by nucleoside-diphosphate kinase: ndk (B843_09880).
3. New starting compound: GDP => dGDP. dGDP + Thioredoxin disulfide + H2O <=> GDP + Thioredoxin (R02019, EC 1.17.4.1). Catalysed by ribonucleoside-diphosphate reductase alpha chain: B843_10610; ribonucleoside-diphosphate reductase beta chain: B843_10600.
4. dGDP <=> dGTP. ATP + dGDP <=> ADP + dGTP (R01857, EC 2.7.4.6). Catalysed by nucleoside-diphosphate kinase: ndk.
5. New starting compound: CDP => dCDP. dCDP + Thioredoxin disulfide + H2O <=> Thioredoxin + CDP (R02024, EC 1.17.4.1). Catalysed by ribonucleoside-diphosphate reductase alpha chain: B843_10610; ribonucleoside-diphosphate reductase beta chain: B843_10600.
6. dCDP <=> dCTP. ATP + dCDP <=> ADP + dCTP (R02326, EC 2.7.4.6). Catalysed by nucleoside-diphosphate kinase: ndk.
7. New starting compound: UDP <=> dUDP. dUDP + Thioredoxin disulfide + H2O <=> Thioredoxin + UDP (R02018, EC 1.17.4.1). Catalysed by ribonucleoside-diphosphate reductase alpha chain: B843_10610; ribonucleoside-diphosphate reductase beta chain: B843_10600.
8. dUDP <=> dUTP. ATP + dUDP <=> ADP + dUTP (R02331, EC 2.7.4.6). Catalysed by nucleoside-diphosphate kinase: ndk.

[Pyrimidine deoxyribonucleotide biosynthesis, UDP => dTTP (module M00938, complete in this genome)]
1. UDP <=> dUDP. Reaction R02018 (B843_10610, B843_10600), as in step 7 of module M00053.
2. dUDP <=> dUTP. Reaction R02331 (ndk), as in step 8 of module M00053.
3. dUTP => dUMP. dUTP + H2O <=> dUMP + Diphosphate (R02100, EC 3.6.1.23). Catalysed by dUTP diphosphatase: dut (B843_07885).
4. dUMP => dTMP. dUMP + 5,10-Methylenetetrahydrofolate <=> Dihydrofolate + dTMP (R02101, EC 2.1.1.45). Catalysed by thymidylate synthase: thyA (B843_04350). Alternatively: 5,10-Methylenetetrahydrofolate + dUMP + NADPH + H+ <=> Tetrahydrofolate + dTMP + NADP+ (R06613, EC 2.1.1.148). Catalysed by thymidylate synthase (FAD): thyX (B843_08180).
5. dTMP => dTDP. ATP + dTMP <=> ADP + dTDP (R02094, EC 2.7.4.9). Catalysed by dTMP kinase: B843_03075.
6. dTDP <=> dTTP. ATP + dTDP <=> ADP + dTTP (R02093, EC 2.7.4.6). Catalysed by nucleoside-diphosphate kinase: ndk.

[Guanine ribonucleotide biosynthesis, IMP => GDP,GTP (module M00050, complete in this genome)]
1. IMP => Xanthosine 5'-phosphate. IMP + NAD+ + H2O <=> Xanthosine 5'-phosphate + NADH + H+ (R01130, EC 1.1.1.205). Catalysed by IMP dehydrogenase: B843_02630, B843_02635.
2. Xanthosine 5'-phosphate => GMP. ATP + Xanthosine 5'-phosphate + Ammonia <=> AMP + Diphosphate + GMP (R01230, EC 6.3.5.2). Catalysed by GMP synthase (glutamine-hydrolysing): guaA (B843_02655), B843_06805, B843_07250. Alternatively: ATP + Xanthosine 5'-phosphate + L-Glutamine + H2O <=> AMP + Diphosphate + GMP + L-Glutamate (R01231, EC 6.3.5.2). Catalysed by GMP synthase (glutamine-hydrolysing): guaA, B843_06805, B843_07250.
3. GMP <=> GDP. ATP + GMP <=> ADP + GDP (R00332, EC 2.7.4.8). Catalysed by guanylate kinase: gmk (B843_07510).
4. GDP <=> GTP. ATP + GDP <=> ADP + GTP (R00330, EC 2.7.4.6). Catalysed by nucleoside-diphosphate kinase: ndk.

[Pyrimidine ribonucleotide biosynthesis, UMP => UDP/UTP,CDP/CTP (module M00052, complete in this genome)]
1. UMP <=> UDP. ATP + UMP <=> ADP + UDP (R00158, EC 2.7.4.22). Catalysed by uridylate kinase: pyrH (B843_08410).
2. UDP <=> UTP. ATP + UDP <=> ADP + UTP (R00156, EC 2.7.4.6). Catalysed by nucleoside-diphosphate kinase: ndk.
3. UTP => CTP. ATP + UTP + Ammonia <=> ADP + Orthophosphate + CTP (R00571, EC 6.3.4.2). Catalysed by CTP synthase: pyrG (B843_06690). Alternatively: ATP + UTP + L-Glutamine + H2O <=> ADP + Orthophosphate + CTP + L-Glutamate (R00573, EC 6.3.4.2). Catalysed by CTP synthase: pyrG.
4. CTP <=> CDP. ATP + CDP <=> ADP + CTP (R00570, EC 2.7.4.6). Catalysed by nucleoside-diphosphate kinase: ndk.

[Adenine ribonucleotide biosynthesis, IMP => ADP,ATP (module M00049, complete in this genome)]
1. IMP => N6-(1,2-Dicarboxyethyl)-AMP. GTP + IMP + L-Aspartate <=> GDP + Orthophosphate + N6-(1,2-Dicarboxyethyl)-AMP (R01135, EC 6.3.4.4). Catalysed by adenylosuccinate synthase: B843_11495.
2. N6-(1,2-Dicarboxyethyl)-AMP => AMP. N6-(1,2-Dicarboxyethyl)-AMP <=> Fumarate + AMP (R01083, EC 4.3.2.2). Catalysed by adenylosuccinate lyase: B843_10955.
3. AMP <=> ADP. ATP + AMP <=> 2 ADP (R00127, EC 2.7.4.3). Catalysed by adenylate kinase: adk (B843_02420).
4. ADP <=> ATP. ATP + NDP <=> ADP + Nucleoside triphosphate (R00331, EC 2.7.4.6). Catalysed by nucleoside-diphosphate kinase: ndk.

[Adenine ribonucleotide degradation, AMP => Urate (module M00958, partly present)]
1. AMP => IMP. Reaction R00181. No gene is listed for this step.
2. IMP => Inosine. IMP + H2O <=> Inosine + Orthophosphate (R01126, EC 3.1.3.5). Catalysed by 5'-nucleotidase: B843_00570.
3. From the substrate of step 1: AMP => Adenosine. AMP + H2O <=> Adenosine + Orthophosphate (R00183, EC 3.1.3.5). Catalysed by 5'-nucleotidase: B843_00570.
4. Adenosine => Inosine. Adenosine + H2O <=> Inosine + Ammonia (R01560, EC 3.5.4.4). Catalysed by adenosine deaminase: B843_02840; purine-nucleoside/S-methyl-5'-thioadenosine phosphorylase / adenosine deaminase: B843_08935.
5. Inosine <=> Hypoxanthine. Inosine + Orthophosphate <=> Hypoxanthine + alpha-D-Ribose 1-phosphate (R01863, EC 2.4.2.1). Catalysed by purine-nucleoside phosphorylase: B843_09665; purine-nucleoside/S-methyl-5'-thioadenosine phosphorylase / adenosine deaminase: B843_08935.
6. Hypoxanthine => Xanthine. Reaction R01768 or R01769. No gene is listed for this step.
7. Xanthine => Urate. Reaction R02103 or R02107. No gene is listed for this step.

[Guanine ribonucleotide degradation, GMP => Urate (module M00959, partly present)]
1. GMP => Guanosine. GMP + H2O <=> Guanosine + Orthophosphate (R01227, EC 3.1.3.5). Catalysed by 5'-nucleotidase: B843_00570.
2. Guanosine <=> Guanine. Guanosine + Orthophosphate <=> Guanine + alpha-D-Ribose 1-phosphate (R02147, EC 2.4.2.1). Catalysed by purine-nucleoside phosphorylase: B843_09665; purine-nucleoside/S-methyl-5'-thioadenosine phosphorylase / adenosine deaminase: B843_08935.
3. Guanine => Xanthine. Reaction R01676. No gene is listed for this step.
4. Xanthine => Urate. Reaction R02103 or R02107. No gene is listed for this step.

[Further reactions]
  AMP => Adenine. AMP + H2O <=> Adenine + D-Ribose 5-phosphate (R00182, EC 3.2.2.4). Catalysed by AMP nucleosidase: B843_00435.
  Adenine <=> AMP. AMP + Diphosphate <=> Adenine + 5-Phospho-alpha-D-ribose 1-diphosphate (R00190, EC 2.4.2.7). Catalysed by adenine phosphoribosyltransferase: B843_07730.
  Hypoxanthine => IMP. IMP + Diphosphate <=> Hypoxanthine + 5-Phospho-alpha-D-ribose 1-diphosphate (R01132, EC 2.4.2.8). Catalysed by hypoxanthine phosphoribosyltransferase: B843_11230.
  GMP => IMP. IMP + Ammonia + NADP+ <=> GMP + NADPH + H+ (R01134, EC 1.7.1.7). Catalysed by GMP reductase: B843_11135.
  dGTP => Deoxyguanosine. dGTP + H2O <=> Deoxyguanosine + Triphosphate (R01856, EC 3.1.5.1). Catalysed by dGTPase: B843_09460.
  dGMP => Deoxyguanosine. dGMP + H2O <=> Deoxyguanosine + Orthophosphate (R01968, EC 3.1.3.5). Catalysed by 5'-nucleotidase: B843_00570.
  Deoxyguanosine <=> Guanine. Deoxyguanosine + Orthophosphate <=> Guanine + 2-Deoxy-D-ribose 1-phosphate (R01969, EC 2.4.2.1). Catalysed by purine-nucleoside phosphorylase: B843_09665.
  Guanine => GMP. GMP + Diphosphate <=> Guanine + 5-Phospho-alpha-D-ribose 1-diphosphate (R01229, EC 2.4.2.8). Catalysed by hypoxanthine phosphoribosyltransferase: B843_11230.
  dGMP <=> dGDP. ATP + dGMP <=> ADP + dGDP (R02090, EC 2.7.4.8). Catalysed by guanylate kinase: gmk.
  Cytosine => Uracil. Cytosine + H2O <=> Uracil + Ammonia (R00974, EC 3.5.4.1). Catalysed by cytosine/creatinine deaminase: B843_00390.
  Uracil => UMP. UMP + Diphosphate <=> Uracil + 5-Phospho-alpha-D-ribose 1-diphosphate (R00966, EC 2.4.2.9). Catalysed by uracil phosphoribosyltransferase: upp (B843_02860); pyrimidine operon attenuation protein / uracil phosphoribosyltransferase: B843_07550.
  UMP => Uridine. UMP + H2O <=> Uridine + Orthophosphate (R00963, EC 3.1.3.5). Catalysed by 5'-nucleotidase: B843_00570.
  CMP => Cytidine. CMP + H2O <=> Cytidine + Orthophosphate (R00511, EC 3.1.3.5). Catalysed by 5'-nucleotidase: B843_00570.
  CMP <=> CDP. ATP + CMP <=> ADP + CDP (R00512, EC 2.7.4.25). Catalysed by CMP/dCMP kinase: cmk (B843_06755).
  Cytidine => Uridine. Cytidine + H2O <=> Uridine + Ammonia (R01878, EC 3.5.4.5). Catalysed by cytidine deaminase: B843_09685.
  dUMP => dUDP. ATP + dUMP <=> ADP + dUDP (R02098, EC 2.7.4.9). Catalysed by dTMP kinase: B843_03075.
  dUMP => Deoxyuridine. dUMP + H2O <=> Deoxyuridine + Orthophosphate (R02102, EC 3.1.3.5). Catalysed by 5'-nucleotidase: B843_00570.
  dCMP => Deoxycytidine. dCMP + H2O <=> Deoxycytidine + Orthophosphate (R01664, EC 3.1.3.5). Catalysed by 5'-nucleotidase: B843_00570.
  dCMP <=> dCDP. ATP + dCMP <=> ADP + dCDP (R01665, EC 2.7.4.25). Catalysed by CMP/dCMP kinase: cmk.
  Deoxycytidine => Deoxyuridine. Deoxycytidine + H2O <=> Deoxyuridine + Ammonia (R02485, EC 3.5.4.5). Catalysed by cytidine deaminase: B843_09685.
  dCTP => dUTP. dCTP + H2O <=> dUTP + Ammonia (R02325, EC 3.5.4.13). Catalysed by dCTP deaminase: dcd (B843_11905).
  dTMP => Thymidine. dTMP + H2O <=> Thymidine + Orthophosphate (R01569, EC 3.1.3.5). Catalysed by 5'-nucleotidase: B843_00570.
  Thymidine <=> Thymine. Thymidine + Orthophosphate <=> Thymine + 2-Deoxy-D-ribose 1-phosphate (R01570, EC 2.4.2.4). Catalysed by thymidine phosphorylase: deoA (B843_09690).
  dTTP => dTMP. dTTP + H2O <=> dTMP + Diphosphate (R11323, EC 3.6.1.-). Catalysed by nucleoside triphosphate pyrophosphatase: B843_02920.
  Inosine => Hypoxanthine. Inosine + H2O <=> Hypoxanthine + D-Ribose (R01770, EC 3.2.2.1). Catalysed by purine nucleosidase: B843_05465.
  Adenosine => Adenine. Adenosine + H2O <=> Adenine + D-Ribose (R01245, EC 3.2.2.1). Catalysed by purine nucleosidase: B843_05465.
  Adenosine <=> Adenine. Adenosine + Orthophosphate <=> Adenine + alpha-D-Ribose 1-phosphate (R01561, EC 2.4.2.1). Catalysed by purine-nucleoside phosphorylase: B843_09665; purine-nucleoside/S-methyl-5'-thioadenosine phosphorylase / adenosine deaminase: B843_08935.
  Xanthine => Xanthosine 5'-phosphate. Xanthosine 5'-phosphate + Diphosphate <=> Xanthine + 5-Phospho-alpha-D-ribose 1-diphosphate (R02142, EC 2.4.2.8). Catalysed by hypoxanthine phosphoribosyltransferase: B843_11230.
  Xanthosine 5'-phosphate => Xanthosine. Xanthosine 5'-phosphate + H2O <=> Xanthosine + Orthophosphate (R02719, EC 3.1.3.5). Catalysed by 5'-nucleotidase: B843_00570.
  Xanthosine => Xanthine. Xanthosine + H2O <=> Xanthine + D-Ribose (R02143, EC 3.2.2.1). Catalysed by purine nucleosidase: B843_05465.
  Xanthosine <=> Xanthine. Xanthosine + Orthophosphate <=> Xanthine + alpha-D-Ribose 1-phosphate (R02297, EC 2.4.2.1). Catalysed by purine-nucleoside phosphorylase: B843_09665.
  ATP => dATP. ATP + Formate <=> dATP + CO2 + H2O (R11634, EC 1.1.98.6). Catalysed by ribonucleoside-triphosphate reductase (formate): B843_02130.
  GTP => dGTP. GTP + Formate <=> dGTP + CO2 + H2O (R11633, EC 1.1.98.6). Catalysed by ribonucleoside-triphosphate reductase (formate): B843_02130.
  UTP => UMP. UTP + H2O <=> UMP + Diphosphate (R00662, EC 3.6.1.-). Catalysed by nucleoside triphosphate pyrophosphatase: B843_02920.
  UTP => dUTP. UTP + Formate <=> dUTP + CO2 + H2O (R11635, EC 1.1.98.6). Catalysed by ribonucleoside-triphosphate reductase (formate): B843_02130.
  CTP => CMP. CTP + H2O <=> CMP + Diphosphate (R00515, EC 3.6.1.-). Catalysed by nucleoside triphosphate pyrophosphatase: B843_02920.
  CTP => dCTP. CTP + Formate <=> dCTP + CO2 + H2O (R11636, EC 1.1.98.6). Catalysed by ribonucleoside-triphosphate reductase (formate): B843_02130.
  Guanosine => Guanine. Guanosine + H2O <=> Guanine + D-Ribose (R01677, EC 3.2.2.1). Catalysed by purine nucleosidase: B843_05465.
  XTP => Xanthosine 5'-phosphate. XTP + H2O <=> Xanthosine 5'-phosphate + Diphosphate (R02720, EC 3.6.1.66). Catalysed by XTP/dITP diphosphohydrolase: B843_10530.
  dIDP <=> dITP. ATP + dIDP <=> ADP + dITP (R03530, EC 2.7.4.6). Catalysed by nucleoside-diphosphate kinase: ndk.
  dITP => 2'-Deoxyinosine 5'-phosphate. dITP + H2O <=> 2'-Deoxyinosine 5'-phosphate + Diphosphate (R03531, EC 3.6.1.66). Catalysed by XTP/dITP diphosphohydrolase: B843_10530.
  2'-Deoxyinosine 5'-phosphate => Deoxyinosine. 2'-Deoxyinosine 5'-phosphate + H2O <=> Deoxyinosine + Orthophosphate (R12958, EC 3.1.3.5). Catalysed by 5'-nucleotidase: B843_00570.
  Deoxyinosine <=> Hypoxanthine. Deoxyinosine + Orthophosphate <=> Hypoxanthine + 2-Deoxy-D-ribose 1-phosphate (R02748, EC 2.4.2.1). Catalysed by purine-nucleoside phosphorylase: B843_09665.
  IDP <=> ITP. ATP + IDP <=> ADP + ITP (R00722, EC 2.7.4.6). Catalysed by nucleoside-diphosphate kinase: ndk.
  dAMP <=> dADP. ATP + dAMP <=> ADP + dADP (R01547, EC 2.7.4.3). Catalysed by adenylate kinase: adk.
  dAMP => Deoxyadenosine. dAMP + H2O <=> Deoxyadenosine + Orthophosphate (R02088, EC 3.1.3.5). Catalysed by 5'-nucleotidase: B843_00570.
  Deoxyadenosine => Deoxyinosine. Deoxyadenosine + H2O <=> Deoxyinosine + Ammonia (R02556, EC 3.5.4.4). Catalysed by adenosine deaminase: B843_02840.
  Deoxyadenosine <=> Adenine. Deoxyadenosine + Orthophosphate <=> Adenine + 2-Deoxy-D-ribose 1-phosphate (R02557, EC 2.4.2.1). Catalysed by purine-nucleoside phosphorylase: B843_09665.

[Modules complete in this genome]
  Adenine ribonucleotide biosynthesis, IMP => ADP,ATP (M00049)
  Guanine ribonucleotide biosynthesis, IMP => GDP,GTP (M00050)
  Pyrimidine ribonucleotide biosynthesis, UMP => UDP/UTP,CDP/CTP (M00052)
  Deoxyribonucleotide biosynthesis, ADP/GDP/CDP/UDP => dATP/dGTP/dCTP/dUTP (M00053)
  Pyrimidine deoxyribonucleotide biosynthesis, UDP => dTTP (M00938)
